Transport, Golgi in Chlamydomonas reinhardtii
Subsystem of model_merged_ori (HerbertYao/algal-pcFBA), a genome-scale metabolic model of Chlamydomonas reinhardtii. It holds 7 reactions and 1 gene.

- trans-4-Hydroxy-L-proline (protein-linked) [cytosol] <=> trans-4-Hydroxy-L-proline (protein-linked) [Golgi Apparatus]. protein-linked hydroxyproline transport (Golgi), no gene assigned.
- S-Adenosyl-L-homocysteine [cytosol] <=> S-Adenosyl-L-homocysteine [Golgi Apparatus]. S-Adenosylhomocysteine transport, Golgi, no gene assigned.
- S-Adenosyl-L-methionine [cytosol] <=> S-Adenosyl-L-methionine [Golgi Apparatus]. S-Adenosyl-L-methionine transport (Golgi), no gene assigned.
- H+ [Golgi Apparatus] <=> H+ [cytosol]. proton transport, Golgi, no gene assigned.
- UDP-L-arabinose [cytosol] <=> UDP-L-arabinose [Golgi Apparatus]. UDP-arabinose transport (Golgi), no gene assigned.
- UDP-galactose [cytosol] + 4.2735 enzyme_UDPGALtg <=> UDP-galactose [Golgi Apparatus] + 4.2735 enzyme_UDPGALtg_rev. UDP-galactose transporter, Golgi, encoded by Cre18.g748947.
- H+ [cytosol] + UDP [cytosol] <=> UDP [Golgi Apparatus]. udp intracellular transport, golgi, no gene assigned.